A KEGG organism pathway
Organism: Staphylococcus succinus (Prokaryotes > Bacteria > Bacilli > Staphylococcus)
The steps and any description are KEGG's general ones. This genome's genes are matched to them by orthology.
Only part of this genome's gene assignments is listed here.

Reaction sequence 1 (genes listed for only part of it)
Step 1: D-Fructose 6-phosphate => D-Glucosamine 6-phosphate. L-Glutamine + D-Fructose 6-phosphate <=> L-Glutamate + D-Glucosamine 6-phosphate (R00768, EC 2.6.1.16). Catalysed by glutamine---fructose-6-phosphate transaminase (isomerizing): glmS (ACSSAF_03755).
Step 2: D-Glucosamine 6-phosphate => alpha-D-Glucosamine 1-phosphate. Reaction R02060.
Step 3: alpha-D-Glucosamine 1-phosphate => N-Acetyl-alpha-D-glucosamine 1-phosphate. Acetyl-CoA + alpha-D-Glucosamine 1-phosphate <=> CoA + N-Acetyl-alpha-D-glucosamine 1-phosphate (R05332, EC 2.3.1.157). Catalysed by bifunctional UDP-N-acetylglucosamine pyrophosphorylase / glucosamine-1-phosphate N-acetyltransferase: glmU (ACSSAF_11900).
Step 4: N-Acetyl-alpha-D-glucosamine 1-phosphate => UDP-N-acetyl-alpha-D-glucosamine. UTP + N-Acetyl-alpha-D-glucosamine 1-phosphate <=> Diphosphate + UDP-N-acetyl-alpha-D-glucosamine (R00416, EC 2.7.7.23). Catalysed by bifunctional UDP-N-acetylglucosamine pyrophosphorylase / glucosamine-1-phosphate N-acetyltransferase: glmU.
Step 5: UDP-N-acetyl-alpha-D-glucosamine => UDP-N-acetyl-3-(1-carboxyvinyl)-D-glucosamine. Reaction R00660.
Step 6: UDP-N-acetyl-3-(1-carboxyvinyl)-D-glucosamine => UDP-N-acetylmuramate. UDP-N-acetylmuramate + NAD+ <=> UDP-N-acetyl-3-(1-carboxyvinyl)-D-glucosamine + NADH + H+ (R03191, EC 1.3.1.98). Catalysed by UDP-N-acetylmuramate dehydrogenase: murB (ACSSAF_10495). Alternatively: UDP-N-acetylmuramate + NADP+ <=> UDP-N-acetyl-3-(1-carboxyvinyl)-D-glucosamine + NADPH + H+ (R03192, EC 1.3.1.98). Catalysed by UDP-N-acetylmuramate dehydrogenase: murB.

Further reactions
  D-Glucose 1-phosphate => UDP-glucose. UTP + D-Glucose 1-phosphate <=> Diphosphate + UDP-glucose (R00289, EC 2.7.7.9). Catalysed by UTP--glucose-1-phosphate uridylyltransferase: galU (ACSSAF_10700).
  UDP-N-acetyl-alpha-D-glucosamine <=> UDP-N-acetyl-D-mannosamine (R00420, EC 5.1.3.14). Catalysed by UDP-N-acetylglucosamine 2-epimerase (non-hydrolysing): wecB (ACSSAF_03980).
  UDP-glucose <=> UDP-alpha-D-galactose (R00291, EC 5.1.3.2). Catalysed by UDP-glucose 4-epimerase: galE (ACSSAF_03210).

Name of this pathway: Biosynthesis of nucleotide sugars - Staphylococcus succinus
KEGG pathway ssuc01250
Class: Pathway map

Modules complete in this genome
  UDP-Glc biosynthesis, Glc => UDP-Glc (M00549)
  UDP-GlcNAc biosynthesis, prokaryotes, Fru-6P => UDP-GlcNAc (M00909)
  UDP-MurNAc biosynthesis, Fru-6P => UDP-MurNAc (M00995)
